Chlamydomonas_reinhardtii_CC4414_GSMM (pramotec/GSMN_chlamy): Alanine, aspartate and glutamate metabolism
Organism: Chlamydomonas reinhardtii
42 reactions and 57 genes.

reaction | equation | compartment | EC | gene rule | PMID
AGAT: alanine---glyoxylate aminotransferase | L-Alanine + Glyoxylate => Glycine + Pyruvate | mitochondria | 2.6.1.44 | g2159.t1 or g1082.t1 or g1182.t1 | -
AAT: alanine aminotransferase, mitochondrial | 2-Oxoglutarate + L-Alanine <=> L-Glutamate + Pyruvate | mitochondria | 2.6.1.2 | g13215.t1 or g16500.t1 or g6898.t1 | -
ABAT: 4-aminobutanoate:2-oxoglutarate aminotransferase | 4-Aminobutanoate + 2-Oxoglutarate <=> L-Glutamate + Succinic semialdehyde | mitochondria | - | g3810.t1 | -
GALm: glutamate---ammonia ligase, mitochondria | ATP + L-Glutamate + Ammonium => ADP + L-Glutamine + H+ + Phosphate | mitochondria | 6.3.1.2 | - | -
GDHm: glutamate dehydrogenase, mitochondria | L-Glutamate + H2O + NAD+ => 2-Oxoglutarate + H+ + NADH + Ammonium | mitochondria | 1.4.1.2, 1.4.1.3, 1.4.1.4 | g12584.t1 or g27.t1 or g7111.t1 | -
AGATx: alanine---glyoxylate aminotransferase, glyoxysome | L-Alanine + Glyoxylate => Glycine + Pyruvate | glyoxysome | 2.6.1.44 | g2159.t1 or g1082.t1 or g1182.t1 | -
ALATLm: alanine---tRNA ligase | L-Alanine + ATP + tRNA(Ala) => L-Alanyl-tRNA(Ala) + AMP + H+ + Diphosphate | mitochondria | 6.1.1.7 | g14082.t1 or g16509.t1 or g5380.t1 or g8061.t1 or g16309.t1 or g17485.t1 | -
ASNTLm: asparagine---tRNA ligase | L-Asparagine + ATP + tRNA(Asn) => AMP + L-Asparaginyl-tRNA(Asn) + H+ + Diphosphate | mitochondria | 6.1.1.22 | g5523.t1 | -
ASPOm: L-aspartate oxidase, mitochondria | L-Aspartate + H2O + O2 => Hydrogen peroxide + Ammonium + Oxaloacetate | mitochondria | 1.4.3.16, 1.4.3.2 | g1392.t1 | -
ASPSE: asparaginase | L-Asparagine + H2O + H+ => L-Aspartate + Ammonium | glyoxysome | 3.5.1.1, 3.5.1.38, 3.5.5.4 | g5618.t1 or g2198.t1 | -
ASPTLm: aspartate---tRNA ligase | L-Aspartate + ATP + tRNA(Asp) => AMP + L-Aspartyl-tRNA(Asp) + Diphosphate | mitochondria | 6.1.1.12, 6.1.1.23 | g5196.t1 or g4614.t1 or g539.t1 | -
GDR: glutathione-disulfide reductase | Oxidized glutathione + H+ + NADH => 2 Reduced glutathione + NAD+ | cytosol | 1.8.1.7 | g395.t1 or g8672.t1 or g8875.t1 | -
GDR_nadp: glutathione-disulfide reductase (NADP) | Oxidized glutathione + H+ + NADPH => 2 Reduced glutathione + NADP+ | cytosol | 1.8.1.7 | g395.t1 or g8672.t1 or g8875.t1 | -
GDR_nadp_h: glutathione-disulfide reductase (NADP), chloroplast | Oxidized glutathione + H+ + NADPH => 2 Reduced glutathione + NADP+ | chloroplast | 1.8.1.7 | g395.t1 or g8672.t1 or g8875.t1 | -
GDR_nadp_m: glutathione-disulfide reductase (NADP), mitochondria | Oxidized glutathione + H+ + NADPH => 2 Reduced glutathione + NADP+ | mitochondria | 1.8.1.7 | g395.t1 or g8672.t1 or g8875.t1 | -
GDRh: glutathione-disulfide reductase, chloroplast | Oxidized glutathione + H+ + NADH => 2 Reduced glutathione + NAD+ | chloroplast | 1.8.1.7 | g395.t1 or g8672.t1 or g8875.t1 | -
GDRm: glutathione-disulfide reductase, mitochondria | Oxidized glutathione + H+ + NADH => 2 Reduced glutathione + NAD+ | mitochondria | 1.8.1.7 | g395.t1 or g8672.t1 or g8875.t1 | -
ALATAH: Alanine-tRNA aminoacylhydrolase | L-Alanyl-tRNA(Ala) + H2O => L-Alanine + tRNA(Ala) | cytosol | - | g6021.t1 or g13736.t1 | -
ALATL: alanine---tRNA ligase | L-Alanine + ATP + tRNA(Ala) => L-Alanyl-tRNA(Ala) + AMP + H+ + Diphosphate | cytosol | 6.1.1.7 | g14082.t1 or g16509.t1 or g5380.t1 or g8061.t1 | -
ARGD: arginine decarboxylase | L-Glutamate + H+ => 4-Aminobutanoate + CO2 | cytosol | 4.1.1.15 | g5935.t1 | -
ARGDh: arginine decarboxylase, chloroplast | L-Glutamate + H+ => 4-Aminobutanoate + CO2 | chloroplast | 4.1.1.15 | g5935.t1 | -
ASNTAH: Asparagine-tRNA aminoacylhydrolase | L-Asparaginyl-tRNA(Asn) + H2O => L-Asparagine + tRNA(Asn) | cytosol | - | g6021.t1 or g13736.t1 | -
ASNTL: asparagine---tRNA ligase | L-Asparagine + ATP + tRNA(Asn) => AMP + L-Asparaginyl-tRNA(Asn) + H+ + Diphosphate | cytosol | 6.1.1.22 | g5523.t1 | -
ASPATh: aspartate aminotransferase, chloroplast | 2-Oxoglutarate + L-Aspartate <=> L-Glutamate + Oxaloacetate | chloroplast | 2.6.1.1 | g17271.t1 or g3105.t1 or g5152.t1 or g7213.t1 or g4849.t1 or g7449.t1 | -
GALh: glutamate---ammonia ligase, chloroplast | ATP + L-Glutamate + Ammonium => ADP + L-Glutamine + H+ + Phosphate | chloroplast | 6.3.1.2 | g11295.t1 or g19178.t1 or g6541.t1 | -
GAM: glutaminase | L-Glutamine + H2O => L-Glutamate + Ammonium | chloroplast | 1.4.1.13, 1.4.7.1, 3.5.1.2, 3.5.1.38, 4.3.3.6, 6.3.4.2, 6.3.5.2, 6.3.5.4, 6.3.5.5 | - | -
GCL: glutamate---cysteine ligase | ATP + L-Cysteine + L-Glutamate => ADP + gamma-L-Glutamyl-L-cysteine + H+ + Phosphate | chloroplast | 6.3.2.2 | g3428.t1 | -
GTHS: glutathione synthase | ATP + gamma-L-Glutamyl-L-cysteine + Glycine => ADP + Reduced glutathione + 2 H+ + Phosphate | chloroplast | 6.3.2.3 | g7496.t1 | -
GDH: glutamate dehydrogenase | L-Glutamate + H2O + NAD+ => 2-Oxoglutarate + H+ + NADH + Ammonium | chloroplast | 1.4.1.2, 1.4.1.3, 1.4.1.4 | - | -
GLUS: glutamate synthase (NADH) | 2-Oxoglutarate + L-Glutamine + H+ + NADH => 2 L-Glutamate + NAD+ | chloroplast | 1.4.1.14 | g212.t1 or g482.t1 | -
GDH_nadp: glutamate dehydrogenase [NAD(P)+] | L-Glutamate + H2O + NADP+ => 2-Oxoglutarate + H+ + NADPH + Ammonium | chloroplast | 1.4.1.13, 1.4.1.3, 1.4.1.4 | - | -
GLUS_ferr: glutamate synthase (ferrodoxin dependent) | 2-Oxoglutarate + 2 Reduced ferredoxin + L-Glutamine => 2 Oxidized ferredoxin + 2 L-Glutamate + 2 H+ | chloroplast | 1.4.7.1 | (g212.t1 or g482.t1) and (g832.t1 or g1357.t1 or g6355.t1 or g10393.t1 or g6176.t1 or g3664.t1) | -
PRDPARh: 5-phosphoribosylamine:diphosphate phospho-alpha-D-ribosyltransferase, chloroplast | L-Glutamine + H2O + 5-Phospho-alpha-D-ribose 1-diphosphate => L-Glutamate + 2 H+ + Diphosphate + 5-Phospho-beta-D-ribosylamine | chloroplast | 2.4.2.14 | g5468.t1 | -
ASPO: L-aspartate oxidase | L-Aspartate + H2O + O2 => Hydrogen peroxide + Ammonium + Oxaloacetate | cytosol | 1.4.3.16, 1.4.3.2 | g1392.t1 | -
ASPS: asparagine synthase (glutamine-hydrolysing) | L-Aspartate + ATP + L-Glutamine + H2O => AMP + L-Asparagine + L-Glutamate + H+ + Diphosphate | cytosol | 6.3.5.4 | g7645.t1 | -
GAL: glutamate---ammonia ligase, cytosol | ATP + L-Glutamate + Ammonium => ADP + L-Glutamine + H+ + Phosphate | cytosol | 6.3.1.2 | g6482.t1 or g11295.t1 or g19178.t1 or g6541.t1 or g68.t1 | -
GLNTL: glutamine---tRNA ligase | ATP + L-Glutamine + tRNA(Gln) => AMP + L-Glutaminyl-tRNA(Gln) + H+ + Diphosphate | cytosol | 6.1.1.18 | g11130.t1 or g5632.t1 | -
GLNTAH: glutamine-tRNA aminoacylhydrolase | L-Glutaminyl-tRNA(Gln) + H2O => L-Glutamine + tRNA(Gln) | cytosol | - | g6021.t1 or g13736.t1 | -
GLUTL: glutamate---tRNA ligase | ATP + L-Glutamate + tRNA(Glu) => AMP + L-Glutamyl-tRNA(Glu) + H+ + Diphosphate | cytosol | 6.1.1.17, 6.1.1.24 | g11471.t1 or g7362.t1 or g8623.t1 | -
GLUTAH: glutamate-tRNA aminoacylhydrolase | L-Glutamyl-tRNA(Glu) + H2O => L-Glutamate + tRNA(Glu) | cytosol | - | g6021.t1 or g13736.t1 | -
ASPTAH: Aspartate-tRNA aminoacylhydrolase | L-Aspartyl-tRNA(Asp) + H2O => L-Aspartate + tRNA(Asp) | cytosol | - | g6021.t1 or g13736.t1 | -
ASPTL: aspartate---tRNA ligase | L-Aspartate + ATP + tRNA(Asp) => AMP + L-Aspartyl-tRNA(Asp) + H+ + Diphosphate | cytosol | 6.1.1.12, 6.1.1.23 | g4614.t1 or g539.t1 | -